iRS1597 (DanniD3/REI601M_lokaverkefni): Ascorbate and aldarate metabolism
Organism: Arabidopsis thaliana
12 reactions and 81 genes.
The model file names no subsystems; reactions are grouped by the subsystem or pathway that their identifiers have in BiGG, VMH, KEGG or MetaCyc, so a group may be only a fragment of its pathway.

- H2O + H+ + D-Glucuronate => Oxygen + myo-Inositol in the cytoplasm. myo-Inositol:oxygen oxidoreductase, encoded by MIOX1 [AT1G14520] or MIOX2 [AT2G19800] or MIOX4 [AT4G26260] or MIOX5 [AT5G56640].
- 3 H+ + NADH + D-Glucarate <=> 2 H2O + NAD+ + D-Glucuronolactone in the cytoplasm. D-Glucuronolactone:NAD+ oxidoreductase, encoded by ALDH7B4 [AT1G54100].
- GDP-L-galactose <=> GDP-L-gulose in the cytoplasm. R07673[c], encoded by GME [AT5G28840].
- GDP-L-gulose <=> GDP-mannose in the cytoplasm. R07672[c], encoded by GME [AT5G28840].
- H2O + L-Ascorbate 6-phosphate <=> 3-Dehydro-L-gulonate 6-phosphate in the cytoplasm. L-ascorbate 6-phosphate lactonase, encoded by PER1 [AT1G48130].
- Orthophosphate + GDP-L-galactose => H+ + GDP + L-Galactose 1-phosphate in the cytoplasm. R07678[c], encoded by VTC2 [AT4G26850].
- 3 H+ + Ascorbate + Ferrocytochrome c => L-Galactono-1,4-lactone + Ferricytochrome c in the cytoplasm. L-Galactono-1,4-lactone:ferricytochrome-c oxidoreductase, encoded by GLDH [AT3G47930].
- H+ + NADH + L-Galactono-1,4-lactone => NAD+ + L-Galactose in the cytoplasm. R07675[c], encoded by AT4G33670.
- Orthophosphate + L-Galactose => H2O + L-Galactose 1-phosphate in the cytoplasm. R07674[c], encoded by VTC4 [AT3G02870].
- Ascorbate <=> H+ + Monodehydroascorbate in the cytoplasm. ascorbate:acceptor oxidoreductase, encoded by (CYP78A8 [AT1G01190] or CYP86A4 [AT1G01600] or CYP77B1 [AT1G11600] or CYP71A18 [AT1G11610] or CYP71B28 [AT1G13090] or CYP71B29 [AT1G13100] or CYP78A5 [AT1G13710] or CYP71A12 [AT2G30750] or CYP90D1 [AT3G13730] or CYP71B16 [AT3G26150] or CYP71B17 [AT3G26160] or CYP71B19 [AT3G26170] or CYP71B21 [AT3G26190] or CYP71B22 [AT3G26200] or CYP71B23 [AT3G26210] or CYP71B3 [AT3G26220] or CYP71B24 [AT3G26230] or CYP71B25 [AT3G26270] or CYP71B4 [AT3G26280] or CYP71B26 [AT3G26290] or CYP71B34 [AT3G26300] or CYP71B35 [AT3G26310] or CYP71B36 [AT3G26320] or PAD3 [AT3G26830] or BR6OX2 [AT3G30180] or CYP71B38 [AT3G44250] or CYP76G1 [AT3G52970] or CYP71B5 [AT3G53280] or CYP71B30P [AT3G53290] or CYP71B31 [AT3G53300] or CYP94D2 [AT3G56630] or CYP71A19 [AT4G13290] or CYP71A20 [AT4G13310] or CYP705A2 [AT4G15350] or CYP705A3 [AT4G15360] or CYP82C4 [AT4G31940] or CYP81H1 [AT4G37310] or CYP81D5 [AT4G37320] or CYP81D4 [AT4G37330] or CYP81D3 [AT4G37340] or CYP81D2 [AT4G37360] or CYP81D8 [AT4G37370] or CYP81F3 [AT4G37400] or CYP81F4 [AT4G37410] or CYP91A2 [AT4G37430] or CYP77A9 [AT5G04630] or CYP77A4 [AT5G04660] or CPD [AT5G05690] or CYP78A7 [AT5G09970] or CYP86B1 [AT5G23190] or CYP71A15 [AT5G24950] or CYP71A14 [AT5G24960] or CYP71B11 [AT5G25120] or CYP71B12 [AT5G25130] or CYP71B13 [AT5G25140] or CYP71B14 [AT5G25180] or CYP81D1 [AT5G36220] or BR6OX1 [AT5G38970] or CYP71A16 [AT5G42590] or CYP96A4 [AT5G52320] or CYP81F2 [AT5G57220] or CYP71B10 [AT5G57260] or CYP86A1 [AT5G58860]) or LYC [AT3G10230] or BT2 [AT3G48360] or DES-1-LIKE [AT4G04930] or FAH1 [AT4G36220] or ROT3 [AT4G36380] or CYP84A4 [AT5G04330] or BR6OX1 [AT5G38970] or LUT2 [AT5G57030].
- H+ [peroxisome] + NADH [peroxisome] + 2 Monodehydroascorbate [cytoplasm] <=> NAD+ [peroxisome] + 2 Ascorbate [cytoplasm]. #N/A, no gene assigned.
- H2O2 [peroxisome] + Ascorbate [cytoplasm] => 2 H2O [peroxisome] + Dehydroascorbate [cytoplasm]. #N/A, no gene assigned.

Genes: GLDH, MIOX1, MIOX2, MIOX4, MIOX5, ALDH7B4, GME, VTC4, AT4G33670, PER1, VTC2, CYP78A8, CYP86A4, CYP77B1, CYP71A18, CYP71B28, CYP71B29, CYP78A5, CYP71A12, CYP90D1, CYP71B16, CYP71B17, CYP71B19, CYP71B21, CYP71B22, CYP71B23, CYP71B3, CYP71B24, CYP71B25, CYP71B4, CYP71B26, CYP71B34, CYP71B35, CYP71B36, PAD3, BR6OX2, CYP71B38, CYP76G1, CYP71B5, CYP71B30P, CYP71B31, CYP94D2, CYP71A19, CYP71A20, CYP705A2, CYP705A3, CYP82C4, CYP81H1, CYP81D5, CYP81D4, CYP81D3, CYP81D2, CYP81D8, CYP81F3, CYP81F4, CYP91A2, CYP77A9, CYP77A4, CPD, CYP78A7, CYP86B1, CYP71A15, CYP71A14, CYP71B11, CYP71B12, CYP71B13, CYP71B14, CYP81D1, BR6OX1, CYP71A16, CYP96A4, CYP81F2, CYP71B10, CYP86A1, LYC, BT2, DES-1-LIKE, FAH1, ROT3, CYP84A4, LUT2